Reactions with no subsystem in Streptococcus pneumoniae SPN034156
Subsystem of AGORA2 Streptococcus pneumoniae SPN034156, a genome-scale metabolic model of Streptococcus pneumoniae SPN034156, version 2.01. It holds 4 reactions and 5 genes.

reaction | equation | compartment | EC | gene rule | PMID
ATPS4: ATP synthase (four protons for one ATP) | ADP [cytosol] + 4 proton [extracellular space] + hydrogenphosphate [cytosol] -> ATP [cytosol] + Water [cytosol] + 3 proton [cytosol] | several | 3.6.3.14 | SPN034156_RS02180 and SPN034156_RS02185 and unknown gene and SPN034156_RS02190 and unknown gene and SPN034156_RS02200 and unknown genes and SPN034156_RS02195 | -
TMAOR1: Trimethylamine N-oxide reductase (menaquinol 8) | proton + Menaquinol 8 + Trimethylamine N-oxide -> Water + Menaquinone 8 + trimethylamine | cytosol | 1.6.6.9 | - | -
bio1 | 0.0079397 10-Formyltetrahydrofolate + 0.0079397 2-Demethylmenaquinone 8 + 0.0079397 5-Methyltetrahydrofolate + 0.0079397 acyl carrier protein + 0.0018061 Peptidoglycan polymer (n subunits) + 0.0079397 Adenosylcobalamin + 0.0018061 Anteisoheptadecanoyllipoteichoic acid (n=24), linked, unsubstituted + 0.0018061 Anteisoheptadecanoyllipoteichoic acid (n=24), linked, N-acetyl-D-glucosamine + 0.0018061 Anteisoheptadecanoyllipoteichoic acid (n=24), linked, D-alanine substituted + 0.0018061 Anteisoheptadecanoyllipoteichoic acid (n=24), linked, glucose substituted + 0.26756 L-alanine + 0.0079397 S-Adenosyl-L-methionine + 0.1934 L-arginine + 0.14833 L-asparagine + 0.14833 L-aspartate + 41.2914 ATP + 0.0079397 calcium(2+) + 0.0079397 Chloride + 0.0085871 cardiolipin (tetraoctadecanoyl, n-C18:0) + 0.0085871 cardiolipin (14-methyl-hexadecanoyl, anteiso-C17) + 0.0085871 cardiolipin (15-methyl-hexadecanoyl, iso-C17) + 0.0079397 Coenzyme A + 0.0079397 Co2+ + 0.026124 CTP + 0.0079397 Cu2+ + 0.056954 L-cysteine + 0.016153 dATP + 0.010724 dCTP + 0.010724 dGTP + DNA replication + 0.016153 dTTP + 0.0079397 Flavin adenine dinucleotide oxidized + 0.0079397 Fe2+ + 0.0079397 Fe3+ + 0.261 L-glutamine + 0.261 L-glutamate + 0.40933 Glycine + 0.0018061 glycerol teichoic acid (n=45), linked, unsubstituted + 0.0018061 glycerol teichoic acid (n=45), linked, D-ala substituted + 0.0018061 glycerol teichoic acid (n=45), linked, glucose substituted + 0.0079397 Reduced glutathione + 0.042403 GTP + 41.257 proton + 0.081948 L-histidine + 0.0018061 Isoheptadecanoyllipoteichoic acid (n=24), linked, unsubstituted + 0.0018061 Isoheptadecanoyllipoteichoic acid (n=24), linked, N-acetyl-D-glucosamine + 0.0018061 Isoheptadecanoyllipoteichoic acid (n=24), linked, D-alanine substituted + 0.0018061 Isoheptadecanoyllipoteichoic acid (n=24), linked, glucose substituted + 0.27043 L-isoleucine + 0.0079397 potassium + 0.34746 L-leucine + 0.3237 L-lysine + 0.1135 L-methionine + 0.0079397 magnesium + 0.0079397 Mn2+ + 0.0079397 Menaquinone 8 + 0.0079397 Nicotinamide adenine dinucleotide + 0.0079397 Nicotinamide adenine dinucleotide phosphate + 0.0085871 phosphatidylethanolamine (dioctadecanoyl, n-C18:0) + 0.0085871 Phosphatidylethanolamine (14-methyl-hexadecanoyl, anteiso-C17) + 0.0085871 Phosphatidylethanolamine (15-methyl-hexadecanoyl, iso-C17) + 0.0085871 Phosphatidylglycerol (dioctadecanoyl, n-C18:0) + 0.0085871 Phosphatidylglycerol (14-methyl-hexadecanoyl, anteiso-C17) + 0.0085871 Phosphatidylglycerol (15-methyl-hexadecanoyl, iso-C17) + 0.17619 L-phenylalanine + 0.0079397 Protoheme + 0.16103 L-proline + Protein biosynthesis + 0.0079397 Putrescine + 0.0079397 Pyridoxal 5-phosphate + 0.0079397 Ubiquinone-8 + 0.0079397 Riboflavin + RNA transcription + 0.21675 L-serine + 0.0079397 Siroheme + 0.0079397 sulfate + 0.0079397 Spermidine + 0.0018061 Stearoyllipoteichoic acid (n=24), linked, unsubstituted + 0.0018061 Stearoyllipoteichoic acid (n=24), linked, N-acetyl-D-glucosamine + 0.0018061 Stearoyllipoteichoic acid (n=24), linked, D-alanine substituted + 0.0018061 Stearoyllipoteichoic acid (n=24), linked, glucose substituted + 0.0018061 minor teichoic acid (acetylgalactosamine glucose phosphate, n=30) + 0.0079397 5,6,7,8-Tetrahydrofolate + 0.0079397 Thiamine diphosphate + 0.18684 L-threonine + 0.054496 L-tryptophan + 0.11104 L-tyrosine + 0.0018061 Undecaprenyl diphosphate + 0.028225 UTP + 0.30772 L-valine + 0.0079397 Zinc -> 0.0072242 Peptidoglycan polymer (n-1 subunits) + 41.257 ADP + 0.0079397 apoprotein + Produced biomass + 0.0079397 Cobinamide + 0.0079397 5,6-Dimethylbenzimidazole + 45.354 Water + 41.2491 hydrogenphosphate + 0.1849 Diphosphate | cytosol | - | - | -
TMAOR2: Trimethylamine N-oxide reductase (demethylmenaquinol 8) | 2-Demethylmenaquinol 8 + proton + Trimethylamine N-oxide -> 2-Demethylmenaquinone 8 + Water + trimethylamine | cytosol | 1.6.6.9 | - | -

Genes: SPN034156_RS02180, SPN034156_RS02185, SPN034156_RS02190, SPN034156_RS02200, SPN034156_RS02195